One subsystem of 29391.22 (emmamglass/PATHGENN), a genome-scale metabolic model of Gemella morbillorum: 12 reactions and 15 genes.
The model file names no subsystems; reactions are grouped by the subsystem or pathway that their identifiers have in BiGG, VMH, KEGG or MetaCyc, so a group may be only a fragment of its pathway.
Gene identifiers with a prefix, such as gmo:NCTC11323_00596, appear to be sequence matches in KEGG and can belong to other species.

1. 5,10-Methylenetetrahydrofolate:glycine hydroxymethyltransferase, EC 2.1.2.1
   L-Serine + Tetrahydrofolate <=> 5-10-Methylenetetrahydrofolate + H2O + Glycine  (cytosol)
   Genes: gmo:NCTC11323_00596 or fnc:HMPREF0946_01282

2. Homoserine Dehydrogenase, EC 1.1.1.3
   L-Homoserine + NAD <=> NADH + H+ + L-Aspartate4-semialdehyde  (cytosol)
   Genes: gmo:NCTC11323_00299

3. Aspartate-Semialdehyde Dehydrogenase, EC 1.2.1.11
   4-Phospho-L-aspartate + NADPH + H+ <=> L-Aspartate4-semialdehyde + NADP + Phosphate  (cytosol)
   Genes: kci:CKCE_0405 or gmo:NCTC11323_00296

4. Homoserine Dehydrogenase, EC 1.1.1.3
   NADP + L-Homoserine <=> NADPH + H+ + L-Aspartate4-semialdehyde  (cytosol)
   Genes: gmo:NCTC11323_00299

5. L-2,4-diaminobutyrate:2-oxoglutarate 4-aminotransferase, EC 2.6.1.-, 2.6.1.76
   L-Glutamate + L-Aspartate4-semialdehyde <=> L-2,4-Diaminobutyrate + 2-Oxoglutarate  (cytosol)
   Genes: thk:CCZ27_04215

6. L-Serine Ammonia-Lyase, EC 4.2.1.13, 4.3.1.17, 4.3.1.19
   L-Serine => NH3 + Pyruvate  (cytosol)
   Genes: gmo:NCTC11323_00690 or gmo:NCTC11323_00691

7. Aspartate Kinase, EC 2.7.2.4
   ATP + L-Aspartate <=> ADP + 4-Phospho-L-aspartate  (cytosol)
   Genes: gmo:NCTC11323_00300

8. R09800, EC 3.5.4.44
   Ectoine + H2O <=> (2S)-2-acetamido-4-aminobutanoate  (cytosol)
   Genes: bfd:NCTC4823_03387

9. ATP:L-homoserine O-phosphotransferase, EC 2.7.1.39
   ATP + L-Homoserine => ADP + H+ + O-Phospho-L-homoserine  (cytosol)
   Genes: gmo:NCTC11323_00297

10. O-Phospho-L-homoserine phospho-lyase (adding water), EC 4.2.3.1, 4.2.99.2
   O-Phospho-L-homoserine + H2O => L-Threonine + Phosphate  (cytosol)
   Genes: gmo:NCTC11323_00298 or ths:TES1_0052

11. Cdp-Diacylglycerol:L-Serine 3-Phosphatidyltransferase, EC 2.7.8.8
   L-Serine + CDP-diacylglycerol <=> CMP + H+ + ps_BS  (cytosol)
   Genes: gmo:NCTC11323_00362

12. dihydrolipoylprotein:NAD+ oxidoreductase, EC 1.8.1.4
   Dihydrolipolprotein + NAD <=> Lipoylprotein + NADH + H+  (cytosol)
   Genes: gmo:NCTC11323_01401

Subsystem: Glycine, serine and threonine metabolism